iMS837_ALA_glucose (SBGlab/GEM-Synechococcus-elongatus-PCC-7942-iMS837): Glycerophospholipid metabolism
Organism: Synechococcus elongatus PCC 7942 = FACHB-805
6 reactions and 5 genes.
The model file names no subsystems; reactions are grouped by the subsystem or pathway that their identifiers have in BiGG, VMH, KEGG or MetaCyc, so a group may be only a fragment of its pathway.

reaction | equation | compartment | EC | gene rule | PMID
G3PAT161: glycerol-3-phosphate: acyl-ACP acyltransferase (16:1(9Z)) | sn-Glycerol 3-phosphate + Hexadecenoyl-[acyl-carrier protein] -> Acyl-carrier protein + 1-9-Hexadecenoyl-sn-glycerol-3-phosphate | cytosol | 2.3.1.15 | Synpcc7942_2057 and Synpcc7942_1454 | -
AGPAT161: 1-9-Hexadecenoyl-sn-glycerol-3-phosphate O-acyltransferase (16:1(9Z)) (ACP Substrate) | Hexadecenoyl-[acyl-carrier protein] + 1-9-Hexadecenoyl-sn-glycerol-3-phosphate -> Acyl-carrier protein + 1-9-Hexadecenoyl-2-9-Hexadecenoyl-sn-glycerol-3-phosphate | cytosol | 2.3.1.51 | Synpcc7942_1457 | -
PAPA161: Phosphatidate phosphatase(16:1(9Z)/16:1(9Z)) | H2O + 1-9-Hexadecenoyl-2-9-Hexadecenoyl-sn-glycerol-3-phosphate -> Orthophosphate + 1,2-Diacyl-sn-glycerol(16:1(9Z)/16:1(9Z)) | cytosol | - | Synpcc7942_0775 | -
DAGK161: Diacylglycerol kinase(16:1(9Z)/16:1(9Z)) | ATP + 1,2-Diacyl-sn-glycerol(16:1(9Z)/16:1(9Z)) -> ADP + H+ + 1-9-Hexadecenoyl-2-9-Hexadecenoyl-sn-glycerol-3-phosphate | cytosol | - | Synpcc7942_0401 | -
PAPA160: Phosphatidate phosphatase (16:0/16:0) | H2O + 1-hexadecanoyl-2-hexadecanoyl-sn-glycerol-3-phosphate -> Orthophosphate + 1,2-Diacyl-sn-glycerol(16:0/16:0) | cytosol | 3.1.3.4 | Synpcc7942_0775 | -
DAGK160: Diacylglycerol kinase(16:0/16:0) | ATP + 1,2-Diacyl-sn-glycerol(16:0/16:0) -> ADP + H+ + 1-hexadecanoyl-2-hexadecanoyl-sn-glycerol-3-phosphate | cytosol | 2.7.1.107 | Synpcc7942_0401 | -